Pathway: 2-Oxocarboxylic acid metabolism - Methanosarcina siciliae HI350
KEGG pathway msz01210
Organism: Methanosarcina siciliae HI350 (Prokaryotes > Archaea > Methanobacteriota > Methanosarcina)
The steps and any description are KEGG's general ones. This genome's genes are matched to them by orthology.
Class: Pathway map

[2-Oxocarboxylic acid chain extension, 2-oxoglutarate => 2-oxoadipate => 2-oxopimelate => 2-oxosuberate (module M00608, complete in this genome)]
(1) 2-Oxoglutarate + Acetyl-CoA => (R)-2-Hydroxybutane-1,2,4-tricarboxylate. Acetyl-CoA + H2O + 2-Oxoglutarate <=> (R)-2-Hydroxybutane-1,2,4-tricarboxylate + CoA (R00271, EC 2.3.3.14). Catalysed by methanogen homocitrate synthase: MSSIH_2157.
(2) (R)-2-Hydroxybutane-1,2,4-tricarboxylate => (Z)-But-1-ene-1,2,4-tricarboxylate. (R)-2-Hydroxybutane-1,2,4-tricarboxylate <=> (Z)-But-1-ene-1,2,4-tricarboxylate + H2O (R03444, EC 4.2.1.114). Catalysed by methanogen homoaconitase large subunit: MSSIH_2594; methanogen homoaconitase small subunit: MSSIH_2894, MSSIH_3101.
(3) (Z)-But-1-ene-1,2,4-tricarboxylate => Homoisocitrate. Homoisocitrate <=> (Z)-But-1-ene-1,2,4-tricarboxylate + H2O (R04371, EC 4.2.1.114). Catalysed by methanogen homoaconitase large subunit: MSSIH_2594; methanogen homoaconitase small subunit: MSSIH_2894, MSSIH_3101.
* Alternative to steps 2-3: (R)-2-Hydroxybutane-1,2,4-tricarboxylate <=> Homoisocitrate (R09720, EC 4.2.1.114). Catalysed by methanogen homoaconitase large subunit: MSSIH_2594; methanogen homoaconitase small subunit: MSSIH_2894, MSSIH_3101.
(4) Homoisocitrate => 2-Oxoadipate. Homoisocitrate + NAD+ <=> 2-Oxoadipate + CO2 + NADH + H+ (R01934, EC 1.1.1.87). Catalysed by methanogen homoisocitrate dehydrogenase: MSSIH_3098.
(5) 2-Oxoadipate + Acetyl-CoA => (R)-(Homo)2-citrate. 2-Oxoadipate + Acetyl-CoA + H2O <=> (R)-(Homo)2-citrate + CoA (R08331, EC 2.3.3.-). Catalysed by methanogen homocitrate synthase: MSSIH_2157.
(6) (R)-(Homo)2-citrate => cis-(Homo)2-aconitate. (R)-(Homo)2-citrate <=> cis-(Homo)2-aconitate + H2O (R10392, EC 4.2.1.114). Catalysed by methanogen homoaconitase large subunit: MSSIH_2594; methanogen homoaconitase small subunit: MSSIH_2894, MSSIH_3101.
(7) cis-(Homo)2-aconitate => (-)-threo-Iso(homo)2-citrate. cis-(Homo)2-aconitate + H2O <=> (-)-threo-Iso(homo)2-citrate (R10393, EC 4.2.1.114). Catalysed by methanogen homoaconitase large subunit: MSSIH_2594; methanogen homoaconitase small subunit: MSSIH_2894, MSSIH_3101.
* Alternative to steps 6-7: (R)-(Homo)2-citrate <=> (-)-threo-Iso(homo)2-citrate (R10391, EC 4.2.1.114). Catalysed by methanogen homoaconitase large subunit: MSSIH_2594; methanogen homoaconitase small subunit: MSSIH_2894, MSSIH_3101.
(8) (-)-threo-Iso(homo)2-citrate => 2-Oxopimelate. (-)-threo-Iso(homo)2-citrate + NAD+ <=> 2-Oxopimelate + CO2 + NADH + H+ (R08214, EC 1.1.1.-). Catalysed by methanogen homoisocitrate dehydrogenase: MSSIH_3098.
(9) 2-Oxopimelate + Acetyl-CoA => (R)-(Homo)3-citrate. 2-Oxopimelate + Acetyl-CoA + H2O <=> (R)-(Homo)3-citrate + CoA (R08332, EC 2.3.3.-). Catalysed by methanogen homocitrate synthase: MSSIH_2157.
(10) (R)-(Homo)3-citrate => cis-(Homo)3-aconitate. (R)-(Homo)3-citrate <=> cis-(Homo)3-aconitate + H2O (R10395, EC 4.2.1.114). Catalysed by methanogen homoaconitase large subunit: MSSIH_2594; methanogen homoaconitase small subunit: MSSIH_2894, MSSIH_3101.
(11) cis-(Homo)3-aconitate => (-)-threo-Iso(homo)3-citrate. cis-(Homo)3-aconitate + H2O <=> (-)-threo-Iso(homo)3-citrate (R10396, EC 4.2.1.114). Catalysed by methanogen homoaconitase large subunit: MSSIH_2594; methanogen homoaconitase small subunit: MSSIH_2894, MSSIH_3101.
* Alternative to steps 10-11: (R)-(Homo)3-citrate <=> (-)-threo-Iso(homo)3-citrate (R10394, EC 4.2.1.114). Catalysed by methanogen homoaconitase large subunit: MSSIH_2594; methanogen homoaconitase small subunit: MSSIH_2894, MSSIH_3101.
(12) (-)-threo-Iso(homo)3-citrate => 2-Oxosuberate. (-)-threo-Iso(homo)3-citrate + NAD+ <=> 2-Oxosuberate + CO2 + NADH + H+ (R08215, EC 1.1.1.-). Catalysed by methanogen homoisocitrate dehydrogenase: MSSIH_3098.

[Valine/isoleucine biosynthesis, pyruvate => valine / 2-oxobutanoate => isoleucine (module M00019, complete in this genome)]
(1) Pyruvate => (S)-2-Acetolactate. (S)-2-Acetolactate + CO2 <=> 2 Pyruvate (R00226, EC 2.2.1.6). Catalysed by acetolactate synthase I/II/III large subunit: MSSIH_1784, MSSIH_2405, MSSIH_2676, MSSIH_3124; acetolactate synthase I/III small subunit: MSSIH_3123.
(2) (S)-2-Acetolactate <=> 3-Hydroxy-3-methyl-2-oxobutanoic acid (R05071, EC 1.1.1.86). Catalysed by ketol-acid reductoisomerase: MSSIH_3122.
(3) 3-Hydroxy-3-methyl-2-oxobutanoic acid => (R)-2,3-Dihydroxy-3-methylbutanoate. (R)-2,3-Dihydroxy-3-methylbutanoate + NADP+ <=> 3-Hydroxy-3-methyl-2-oxobutanoic acid + NADPH + H+ (R04440, EC 1.1.1.86). Catalysed by ketol-acid reductoisomerase: MSSIH_3122.
* Alternative to steps 2-3: (S)-2-Acetolactate => (R)-2,3-Dihydroxy-3-methylbutanoate. (R)-2,3-Dihydroxy-3-methylbutanoate + NADP+ <=> (S)-2-Acetolactate + NADPH + H+ (R04439, EC 1.1.1.86). Catalysed by ketol-acid reductoisomerase: MSSIH_3122.
(4) (R)-2,3-Dihydroxy-3-methylbutanoate => 3-Methyl-2-oxobutanoic acid. (R)-2,3-Dihydroxy-3-methylbutanoate <=> 3-Methyl-2-oxobutanoic acid + H2O (R04441, EC 4.2.1.9). Catalysed by dihydroxy-acid dehydratase: MSSIH_2173, MSSIH_2231.
(5) 3-Methyl-2-oxobutanoic acid <=> L-Valine. L-Valine + 2-Oxoglutarate <=> 3-Methyl-2-oxobutanoic acid + L-Glutamate (R01214, EC 2.6.1.42). Catalysed by branched-chain amino acid aminotransferase: MSSIH_3570.
(6) New starting compound: 2-Oxobutanoate => (S)-2-Aceto-2-hydroxybutanoate. Pyruvate + 2-Oxobutanoate <=> (S)-2-Aceto-2-hydroxybutanoate + CO2 (R08648, EC 2.2.1.6). Catalysed by acetolactate synthase I/II/III large subunit: MSSIH_1784, MSSIH_2405, MSSIH_2676, MSSIH_3124; acetolactate synthase I/III small subunit: MSSIH_3123.
(7) (S)-2-Aceto-2-hydroxybutanoate <=> (R)-3-Hydroxy-3-methyl-2-oxopentanoate (R05069, EC 1.1.1.86). Catalysed by ketol-acid reductoisomerase: MSSIH_3122.
(8) (R)-3-Hydroxy-3-methyl-2-oxopentanoate => (R)-2,3-Dihydroxy-3-methylpentanoate. (R)-2,3-Dihydroxy-3-methylpentanoate + NADP+ <=> (R)-3-Hydroxy-3-methyl-2-oxopentanoate + NADPH + H+ (R05068, EC 1.1.1.86). Catalysed by ketol-acid reductoisomerase: MSSIH_3122.
(9) (R)-2,3-Dihydroxy-3-methylpentanoate => (S)-3-Methyl-2-oxopentanoic acid. (R)-2,3-Dihydroxy-3-methylpentanoate <=> (S)-3-Methyl-2-oxopentanoic acid + H2O (R05070, EC 4.2.1.9). Catalysed by dihydroxy-acid dehydratase: MSSIH_2173, MSSIH_2231.
(10) (S)-3-Methyl-2-oxopentanoic acid <=> L-Isoleucine. L-Isoleucine + 2-Oxoglutarate <=> (S)-3-Methyl-2-oxopentanoic acid + L-Glutamate (R02199, EC 2.6.1.42). Catalysed by branched-chain amino acid aminotransferase: MSSIH_3570.

[Ornithine biosynthesis, glutamate => ornithine (module M00028, complete in this genome)]
(1) L-Glutamate => N-Acetyl-L-glutamate. Acetyl-CoA + L-Glutamate <=> CoA + N-Acetyl-L-glutamate (R00259, EC 2.3.1.1). Catalysed by amino-acid N-acetyltransferase: MSSIH_0194, MSSIH_3561; glutamate N-acetyltransferase / amino-acid N-acetyltransferase: MSSIH_0991.
(2) N-Acetyl-L-glutamate => N-Acetyl-L-glutamate 5-phosphate. ATP + N-Acetyl-L-glutamate <=> ADP + N-Acetyl-L-glutamate 5-phosphate (R02649, EC 2.7.2.8). Catalysed by acetylglutamate kinase: MSSIH_3789.
(3) N-Acetyl-L-glutamate 5-phosphate => N-Acetyl-L-glutamate 5-semialdehyde. N-Acetyl-L-glutamate 5-semialdehyde + Orthophosphate + NADP+ <=> N-Acetyl-L-glutamate 5-phosphate + NADPH + H+ (R03443, EC 1.2.1.38). Catalysed by N-acetyl-gamma-glutamyl-phosphate reductase: MSSIH_0993.
(4) N-Acetyl-L-glutamate 5-semialdehyde => N-Acetylornithine. N-Acetylornithine + 2-Oxoglutarate <=> N-Acetyl-L-glutamate 5-semialdehyde + L-Glutamate (R02283, EC 2.6.1.11). Catalysed by acetylornithine/N-succinyldiaminopimelate aminotransferase: MSSIH_0087, MSSIH_3892.
(5) N-Acetylornithine => L-Ornithine. N-Acetylornithine + L-Glutamate <=> L-Ornithine + N-Acetyl-L-glutamate (R02282, EC 2.3.1.35). Catalysed by glutamate N-acetyltransferase / amino-acid N-acetyltransferase: MSSIH_0991.

[Citrate cycle, first carbon oxidation, oxaloacetate => 2-oxoglutarate (module M00010, complete in this genome)]
(1) Oxaloacetate + Acetyl-CoA => Citrate. Citrate + CoA <=> Acetyl-CoA + H2O + Oxaloacetate (R00351, EC 2.3.3.1, 2.3.3.3). Catalysed by citrate synthase: MSSIH_0202; citrate (Re)-synthase: MSSIH_3354.
(2) Citrate => Isocitrate. Citrate <=> cis-Aconitate + H2O (R01325, EC 4.2.1.3). Catalysed by aconitate hydratase: MSSIH_0203. Then: Isocitrate <=> cis-Aconitate + H2O (R01900, EC 4.2.1.3). Catalysed by aconitate hydratase: MSSIH_0203. Alternatively: Citrate <=> Isocitrate (R01324, EC 4.2.1.3). Catalysed by aconitate hydratase: MSSIH_0203.
(3) Isocitrate => 2-Oxoglutarate. Isocitrate + NAD+ <=> 2-Oxoglutarate + CO2 + NADH + H+ (R00709, EC 1.1.1.41). Catalysed by isocitrate dehydrogenase (NAD+): MSSIH_3353.

[Isoleucine biosynthesis, pyruvate => 2-oxobutanoate (module M00535, complete in this genome)]
(1) Pyruvate => (R)-2-Methylmalate. Acetyl-CoA + Pyruvate + H2O <=> (R)-2-Methylmalate + CoA (R07399, EC 2.3.3.21). Catalysed by (R)-citramalate synthase: MSSIH_3125.
(2) (R)-2-Methylmalate => 2-Methylmaleate. (R)-2-Methylmalate <=> 2-Methylmaleate + H2O (R03896, EC 4.2.1.35). Catalysed by 3-isopropylmalate/(R)-2-methylmalate dehydratase large subunit: MSSIH_1562; 3-isopropylmalate/(R)-2-methylmalate dehydratase small subunit: MSSIH_0162.
(3) 2-Methylmaleate => D-erythro-3-Methylmalate. 2-Methylmaleate + H2O <=> D-erythro-3-Methylmalate (R03898, EC 4.2.1.35). Catalysed by 3-isopropylmalate/(R)-2-methylmalate dehydratase large subunit: MSSIH_1562; 3-isopropylmalate/(R)-2-methylmalate dehydratase small subunit: MSSIH_0162.
(4) D-erythro-3-Methylmalate => 2-Oxobutanoate. Reaction R00994. No gene is listed for this step.

[Leucine biosynthesis, 2-oxoisovalerate => 2-oxoisocaproate (module M00432, complete in this genome)]
(1) 3-Methyl-2-oxobutanoic acid + Acetyl-CoA => alpha-Isopropylmalate. alpha-Isopropylmalate + CoA <=> Acetyl-CoA + 3-Methyl-2-oxobutanoic acid + H2O (R01213, EC 2.3.3.13). Catalysed by 2-isopropylmalate synthase: MSSIH_0036.
(2) alpha-Isopropylmalate => (2R,3S)-3-Isopropylmalate. alpha-Isopropylmalate <=> 2-Isopropylmaleate + H2O (R03968, EC 4.2.1.33). Catalysed by 3-isopropylmalate/(R)-2-methylmalate dehydratase large subunit: MSSIH_1562; 3-isopropylmalate/(R)-2-methylmalate dehydratase small subunit: MSSIH_0162. Then: (2R,3S)-3-Isopropylmalate <=> 2-Isopropylmaleate + H2O (R04001, EC 4.2.1.33). Catalysed by 3-isopropylmalate/(R)-2-methylmalate dehydratase large subunit: MSSIH_1562; 3-isopropylmalate/(R)-2-methylmalate dehydratase small subunit: MSSIH_0162.
(3) (2R,3S)-3-Isopropylmalate => 4-Methyl-2-oxopentanoate. Reaction R04426 then R01652. No gene is listed for this step.

[Further reactions]
* L-Aspartate => 4-Phospho-L-aspartate. ATP + L-Aspartate <=> ADP + 4-Phospho-L-aspartate (R00480, EC 2.7.2.4). Catalysed by aspartate kinase: MSSIH_0099.
* 4-Phospho-L-aspartate => L-Aspartate 4-semialdehyde. L-Aspartate 4-semialdehyde + Orthophosphate + NADP+ <=> 4-Phospho-L-aspartate + NADPH + H+ (R02291, EC 1.2.1.11). Catalysed by aspartate-semialdehyde dehydrogenase: MSSIH_0352.
* Links 2-Oxoglutarate + L-Phenylalanine and L-Glutamate + Phenylpyruvate. L-Phenylalanine + 2-Oxoglutarate <=> Phenylpyruvate + L-Glutamate (R00694, EC 2.6.1.1). Catalysed by aspartate aminotransferase: MSSIH_1567, MSSIH_1747.
* Links 2-Oxoglutarate + L-Tyrosine and L-Glutamate + 3-(4-Hydroxyphenyl)pyruvate. L-Tyrosine + 2-Oxoglutarate <=> 3-(4-Hydroxyphenyl)pyruvate + L-Glutamate (R00734, EC 2.6.1.1). Catalysed by aspartate aminotransferase: MSSIH_1567, MSSIH_1747.
* 2-Oxoglutarate => Succinyl-CoA. 2 Reduced ferredoxin + Succinyl-CoA + CO2 + 2 H+ <=> 2 Oxidized ferredoxin + 2-Oxoglutarate + CoA (R01197, EC 1.2.7.11, 1.2.7.3). Catalysed by 2-oxoglutarate/2-oxoacid ferredoxin oxidoreductase subunit alpha: MSSIH_2604; 2-oxoglutarate/2-oxoacid ferredoxin oxidoreductase subunit beta: MSSIH_2603.
* Homoisocitrate => Oxaloglutarate. Homoisocitrate + NAD+ <=> Oxaloglutarate + NADH + H+ (R04862, EC 1.1.1.87). Catalysed by methanogen homoisocitrate dehydrogenase: MSSIH_3098.
* Oxaloglutarate => 2-Oxoadipate. Oxaloglutarate <=> 2-Oxoadipate + CO2 (R01936, EC 1.1.1.87). Catalysed by methanogen homoisocitrate dehydrogenase: MSSIH_3098.
* Pyruvate => Acetyl-CoA. 2 Reduced ferredoxin + Acetyl-CoA + CO2 + 2 H+ <=> 2 Oxidized ferredoxin + Pyruvate + CoA (R01196, EC 1.2.7.1, 1.2.7.11). Catalysed by pyruvate ferredoxin oxidoreductase alpha subunit: MSSIH_3853; pyruvate ferredoxin oxidoreductase beta subunit: MSSIH_2073, MSSIH_3852; pyruvate ferredoxin oxidoreductase delta subunit: MSSIH_3854; pyruvate ferredoxin oxidoreductase gamma subunit: MSSIH_3855; 2-oxoglutarate/2-oxoacid ferredoxin oxidoreductase subunit alpha: MSSIH_2604; 2-oxoglutarate/2-oxoacid ferredoxin oxidoreductase subunit beta: MSSIH_2603.
* (S)-2-Acetolactate => (R)-Acetoin. (S)-2-Acetolactate <=> (R)-Acetoin + CO2 (R02948, EC 4.1.1.5). Catalysed by acetolactate decarboxylase: MSSIH_3095.
* 3-Methyl-2-oxobutanoic acid => 2-Methylpropanoyl-CoA. 3-Methyl-2-oxobutanoic acid + CoA + 2 Oxidized ferredoxin <=> 2-Methylpropanoyl-CoA + CO2 + 2 Reduced ferredoxin + H+ (R07160, EC 1.2.7.7). Catalysed by 2-oxoisovalerate ferredoxin oxidoreductase alpha subunit: MSSIH_1392; 2-oxoisovalerate ferredoxin oxidoreductase beta subunit: MSSIH_1393; 2-oxoisovalerate ferredoxin oxidoreductase delta subunit: MSSIH_1391.
* 2-Oxobutanoate => Propanoyl-CoA. 2 Oxidized ferredoxin + 2-Oxobutanoate + CoA <=> 2 Reduced ferredoxin + Propanoyl-CoA + CO2 + 2 H+ (R01199, EC 1.2.7.1). Catalysed by pyruvate ferredoxin oxidoreductase alpha subunit: MSSIH_3853; pyruvate ferredoxin oxidoreductase beta subunit: MSSIH_2073, MSSIH_3852; pyruvate ferredoxin oxidoreductase delta subunit: MSSIH_3854; pyruvate ferredoxin oxidoreductase gamma subunit: MSSIH_3855.
* 2-Oxobutanoate <=> (S)-2-Aminobutanoate. (S)-2-Aminobutanoate + 2-Oxoglutarate <=> 2-Oxobutanoate + L-Glutamate (R10991, EC 2.6.1.42). Catalysed by branched-chain amino acid aminotransferase: MSSIH_3570.
* (S)-3-Methyl-2-oxopentanoic acid => (S)-2-Methylbutanoyl-CoA. (S)-3-Methyl-2-oxopentanoic acid + CoA + 2 Oxidized ferredoxin <=> (S)-2-Methylbutanoyl-CoA + CO2 + 2 Reduced ferredoxin + H+ (R08567, EC 1.2.7.7). Catalysed by 2-oxoisovalerate ferredoxin oxidoreductase alpha subunit: MSSIH_1392; 2-oxoisovalerate ferredoxin oxidoreductase beta subunit: MSSIH_1393; 2-oxoisovalerate ferredoxin oxidoreductase delta subunit: MSSIH_1391.
* Oxaloacetate <=> L-Aspartate. L-Aspartate + 2-Oxoglutarate <=> Oxaloacetate + L-Glutamate (R00355, EC 2.6.1.1). Catalysed by aspartate aminotransferase: MSSIH_1567, MSSIH_1747.
* alpha-Isopropylmalate => (2R,3S)-3-Isopropylmalate. (2R,3S)-3-Isopropylmalate <=> alpha-Isopropylmalate (R10170, EC 4.2.1.33). Catalysed by 3-isopropylmalate/(R)-2-methylmalate dehydratase large subunit: MSSIH_1562; 3-isopropylmalate/(R)-2-methylmalate dehydratase small subunit: MSSIH_0162.
* 4-Methyl-2-oxopentanoate <=> L-Leucine. L-Leucine + 2-Oxoglutarate <=> 4-Methyl-2-oxopentanoate + L-Glutamate (R01090, EC 2.6.1.42). Catalysed by branched-chain amino acid aminotransferase: MSSIH_3570.
* 4-Methyl-2-oxopentanoate => 3-Methylbutanoyl-CoA. 4-Methyl-2-oxopentanoate + CoA + 2 Oxidized ferredoxin <=> 3-Methylbutanoyl-CoA + CO2 + 2 Reduced ferredoxin + H+ (R08566, EC 1.2.7.7). Catalysed by 2-oxoisovalerate ferredoxin oxidoreductase alpha subunit: MSSIH_1392; 2-oxoisovalerate ferredoxin oxidoreductase beta subunit: MSSIH_1393; 2-oxoisovalerate ferredoxin oxidoreductase delta subunit: MSSIH_1391.
* 2-(2'-Methylthio)ethylmalic acid <=> 3-(2'-Methylthio)ethylmalic acid (R08620, EC 4.2.1.170). Catalysed by 3-isopropylmalate/(R)-2-methylmalate dehydratase large subunit: MSSIH_1562.
* Links 2-Oxo-5-methylthiopentanoic acid and Homomethionine. 2-Oxo-5-methylthiopentanoic acid + L-Amino acid <=> Homomethionine + 2-Oxo acid (R08622, EC 2.6.1.-). Catalysed by branched-chain amino acid aminotransferase: MSSIH_3570.
* 2-(3'-Methylthio)propylmalic acid <=> 3-(3'-Methylthio)propylmalic acid (R08624, EC 4.2.1.170). Catalysed by 3-isopropylmalate/(R)-2-methylmalate dehydratase large subunit: MSSIH_1562.
* Links 2-Oxo-6-methylthiohexanoic acid and Dihomomethionine. 2-Oxo-6-methylthiohexanoic acid + L-Amino acid <=> Dihomomethionine + 2-Oxo acid (R08626, EC 2.6.1.-). Catalysed by branched-chain amino acid aminotransferase: MSSIH_3570.
* 2-(4'-Methylthio)butylmalic acid <=> 3-(4'-Methylthio)butylmalic acid (R08628, EC 4.2.1.170). Catalysed by 3-isopropylmalate/(R)-2-methylmalate dehydratase large subunit: MSSIH_1562.
* 2-(5'-Methylthio)pentylmalic acid <=> 3-(5'-Methylthio)pentylmalic acid (R08634, EC 4.2.1.170). Catalysed by 3-isopropylmalate/(R)-2-methylmalate dehydratase large subunit: MSSIH_1562.
* 2-(6'-Methylthio)hexylmalic acid <=> 3-(6'-Methylthio)hexylmalic acid (R08641, EC 4.2.1.170). Catalysed by 3-isopropylmalate/(R)-2-methylmalate dehydratase large subunit: MSSIH_1562.
* 2-(7'-Methylthio)heptylmalic acid <=> 3-(7'-Methylthio)heptylmalic acid (R08645, EC 4.2.1.170). Catalysed by 3-isopropylmalate/(R)-2-methylmalate dehydratase large subunit: MSSIH_1562.

[Modules complete in this genome]
* Valine/isoleucine biosynthesis, pyruvate => valine / 2-oxobutanoate => isoleucine (M00019)
* Ornithine biosynthesis, glutamate => ornithine (M00028)
* Citrate cycle, first carbon oxidation, oxaloacetate => 2-oxoglutarate (M00010)
* Isoleucine biosynthesis, pyruvate => 2-oxobutanoate (M00535)
* 2-Oxocarboxylic acid chain extension, 2-oxoglutarate => 2-oxoadipate => 2-oxopimelate => 2-oxosuberate (M00608)
* Leucine biosynthesis, 2-oxoisovalerate => 2-oxoisocaproate (M00432)
* Pyruvate oxidation, pyruvate => acetyl-CoA (M00307)
